Mada106 (Talon-Jost/SynCom): phenylethanol biosynthesis
Organism: an organism or community that the file does not name
35 reactions and 6 genes.

reaction | equation | compartment | EC | gene rule | PMID
rxn00543_c0: Ethanol:NAD+ oxidoreductase | NAD + Ethanol ⇌ H+ + NADH + Acetaldehyde | cytosol | 1.1.1.1 | gnl_DSMZ_unitig_0_quiver_consensus_2879521_2878382 | -
rxn00763_c0: Glycerol:NAD+ oxidoreductase | NAD + Glycerol ⇌ H+ + NADH + D-Glyceraldehyde | cytosol | 1.1.1.21, 1.1.1.139 | gnl_DSMZ_unitig_0_quiver_consensus_2879521_2878382 or gnl_DSMZ_unitig_0_quiver_consensus_3015558_3014731 or gnl_DSMZ_unitig_0_quiver_consensus_3145534_3146394 | -
rxn01530_c0: Retinol:NAD+ oxidoreductase | NAD + Retinol ⇌ H+ + NADH + Retinal | cytosol | 1.1.1.105 | gnl_DSMZ_unitig_0_quiver_consensus_251566_252099 or gnl_DSMZ_unitig_0_quiver_consensus_2879521_2878382 | -
rxn01564_c0: Tryptamine:oxygen oxidoreductase(deaminating)(flavin-containing) | H2O + O2 + Tryptamine → H2O2 + NH3 + Indoleacetaldehyde | cytosol | 1.4.3.4, 1.4.3.9 | gnl_DSMZ_unitig_0_quiver_consensus_1225161_1226444 | -
rxn01710_c0: Propane-1,3-diol:NAD+ 1-oxidoreductase | H+ + NADH + Propanal ⇌ NAD + Optal | cytosol | 1.1.1.202 | gnl_DSMZ_unitig_0_quiver_consensus_2871294_2872535 or gnl_DSMZ_unitig_0_quiver_consensus_2879521_2878382 | -
rxn01715_c0: Tyramine:oxygen oxidoreductase(deaminating)(flavin-containing) | H2O + O2 + Tyramine → H2O2 + NH3 + 4-Hydroxyphenylacetaldehyde | cytosol | 1.4.3.4, 1.4.3.9 | gnl_DSMZ_unitig_0_quiver_consensus_1225161_1226444 | -
rxn02996_c0: 4-Hydroxyphenylethanol:NAD+ oxidoreductase | NAD + Tyrosol ⇌ H+ + NADH + 4-Hydroxyphenylacetaldehyde | cytosol | 1.1.1.1 | gnl_DSMZ_unitig_0_quiver_consensus_2879521_2878382 | -
rxn01833_c0: Aminoacetone:oxygen oxidoreductase(deaminating)(flavin-containing) | H2O + O2 + Aminoacetone → H2O2 + NH3 + 2-Oxopropanal | cytosol | 1.4.3.4, 1.4.3.9 | gnl_DSMZ_unitig_0_quiver_consensus_1225161_1226444 | -
rxn01836_c0: 4-[(1R)-2-Amino-1-hydroxyethyl]-1,2-benzenediol:oxygen oxidoreductase(deaminating)(flavin-containing) | H2O + O2 + Arterenol → H2O2 + NH3 + 3,4-Dihydroxymandelaldehyde | cytosol | 1.4.3.4, 1.4.3.9 | gnl_DSMZ_unitig_0_quiver_consensus_1225161_1226444 | -
rxn03333_c0: 3,4-Dihydroxyphenylethyleneglycol:NAD+ oxidoreductase | NAD + 3,4-Dihydroxyphenylethyleneglycol ⇌ H+ + NADH + 3,4-Dihydroxymandelaldehyde | cytosol | 1.1.1.1 | gnl_DSMZ_unitig_0_quiver_consensus_2879521_2878382 | -
rxn01902_c0: Phenylethylalcohol:NAD+ oxidoreductase | NAD + 2-phenylethanol ⇌ H+ + NADH + alpha-Tolualdehyde | cytosol | 1.1.1.1 | gnl_DSMZ_unitig_0_quiver_consensus_2879521_2878382 | -
rxn01903_c0: Phenethylamine:oxygen oxidoreductase (deaminating) | H2O + O2 + Phenethylamine → H2O2 + NH3 + alpha-Tolualdehyde | cytosol | 1.4.3.4, 1.4.3.9 | gnl_DSMZ_unitig_0_quiver_consensus_1225161_1226444 | -
rxn02081_c0: 5-Hydroxytryptamine:oxygen oxidoreductase(deaminating)(flavin-containing) | H2O + O2 + Serotonin → H2O2 + NH3 + 5-Hydroxyindoleacetaldehyde | cytosol | 1.4.3.4, 1.4.3.9 | gnl_DSMZ_unitig_0_quiver_consensus_1225161_1226444 | -
rxn02087_c0: 4-[(1R)-1-Hydroxy-2-(methylamino)ethyl]-1,2-benzenediol:oxygen oxidoreductase(deaminating)(flavin-containing) | H2O + O2 + L-Adrenaline → H2O2 + Methanamine + 3,4-Dihydroxymandelaldehyde | cytosol | 1.4.3.4, 1.4.3.9 | gnl_DSMZ_unitig_0_quiver_consensus_1225161_1226444 | -
rxn02826_c0: N-Acetylputrescine:oxygen oxidoreductase(deaminating)(flavin-containing) | H2O + O2 + N-Acetylputrescine → H2O2 + NH3 + N4-Acetylaminobutanal | cytosol | 1.4.3.4, 1.4.3.9 | gnl_DSMZ_unitig_0_quiver_consensus_1225161_1226444 | -
rxn02993_c0: 4-(2-Aminoethyl)-1,2-benzenediol:oxygen oxidoreductase(deaminating)(flavin-containing) | H2O + O2 + Dopamine → H2O2 + NH3 + Protocatechuatealdehyde | cytosol | 1.4.3.4, 1.4.3.9 | gnl_DSMZ_unitig_0_quiver_consensus_1225161_1226444 | -
rxn03195_c0: N-Methylhistamine:oxygen oxidoreductase (deaminating) (copper-containing) | H2O + O2 + 3-Methylhistamine → H2O2 + NH3 + Methylimidazoleacetaldehyde | cytosol | 1.4.3.4, 1.4.3.9 | gnl_DSMZ_unitig_0_quiver_consensus_1225161_1226444 | -
rxn03282_c0: rxn03282 | NAD + 5beta-Cholestane-3alpha,7alpha,26-triol ⇌ H+ + NADH + 3alpha,7alpha-Dihydroxy-5beta-cholestan-26-al | cytosol | 1.1.1.1 | gnl_DSMZ_unitig_0_quiver_consensus_2879521_2878382 | -
rxn03342_c0: 3-Methoxytyramine:oxygen oxidoreductase (deaminating) (copper-containing) | H2O + O2 + 3-Methoxytyramine → H2O2 + NH3 + 3-Methoxy-4-hydroxyphenylacetaldehyde | cytosol | 1.4.3.4, 1.4.3.9 | gnl_DSMZ_unitig_0_quiver_consensus_1225161_1226444 | -
rxn03345_c0: L-Normetanephrine:oxygen oxidoreductase (deaminating) (copper-containing) | H2O + O2 + L-Normetanephrine → H2O2 + NH3 + 3-Methoxy-4-hydroxyphenylglycolaldehyde | cytosol | 1.4.3.4, 1.4.3.9 | gnl_DSMZ_unitig_0_quiver_consensus_1225161_1226444 | -
rxn03346_c0: L-Metanephrine:oxygen oxidoreductase (deaminating) (flavin-containing) | H2O + O2 + L-Metanephrine → H2O2 + Methanamine + 3-Methoxy-4-hydroxyphenylglycolaldehyde | cytosol | 1.4.3.4, 1.4.3.9 | gnl_DSMZ_unitig_0_quiver_consensus_1225161_1226444 | -
rxn03358_c0: 3-Hydroxykynurenamine:oxygen oxidoreductase(deaminating)(flavin-containing) | O2 + 3-Hydroxykynurenamine → H2O2 + NH3 + Quinoline-4,8-diol | cytosol | 1.4.3.4, 1.4.3.9 | gnl_DSMZ_unitig_0_quiver_consensus_1225161_1226444 | -
rxn03359_c0: 5-Hydroxykynurenamine:oxygen oxidoreductase(deaminating)(flavin-containing) | O2 + 5-Hydroxykynurenamine → H2O2 + NH3 + Quinoline-4,6-diol | cytosol | 1.4.3.4, 1.4.3.9 | gnl_DSMZ_unitig_0_quiver_consensus_1225161_1226444 | -
rxn03955_c0: 3-Methylbutanol:NAD(P) oxidoreductase | NAD + Isoamyl alcohol ⇌ H+ + NADH + 3-Methylbutanal | cytosol | 1.1.1.1 | gnl_DSMZ_unitig_0_quiver_consensus_2879521_2878382 | -
rxn04726_c0: 1-hydroxymethylnaphthalene:NAD+ oxidoreductase | NAD + 1-Naphthalenemethanol ⇌ H+ + NADH + 1-Naphthaldehyde | cytosol | 1.1.1.1 | gnl_DSMZ_unitig_0_quiver_consensus_2879521_2878382 | -
rxn04736_c0: (2-naphthyl)methanol:NAD+ oxidoreductase | NAD + (2-Naphthyl)methanol ⇌ H+ + NADH + 2-Naphthaldehyde | cytosol | 1.1.1.1 | gnl_DSMZ_unitig_0_quiver_consensus_2879521_2878382 | -
rxn04908_c0: Trichloroethanol:NAD+ oxidoreductase | H+ + NADH + Chloral hydrate → H2O + NAD + Trichloroethanol | cytosol | 1.1.1.1 | gnl_DSMZ_unitig_0_quiver_consensus_2879521_2878382 | -
rxn11809_c0: alcophosphamide:NAD+ oxidoreductase | H+ + NADH + Aldophosphamide ⇌ NAD + Alcophosphamide | cytosol | 1.1.1.1 | gnl_DSMZ_unitig_0_quiver_consensus_2879521_2878382 | -
rxn11834_c0: 2-phenyl-1,3-propanediol monocarbamate:NAD+ oxidoreductase | NAD + 2-Phenyl-1,3-propanediol monocarbamate ⇌ H+ + NADH + 3-Carbamoyl-2-phenylpropionaldehyde | cytosol | 1.1.1.1 | gnl_DSMZ_unitig_0_quiver_consensus_2879521_2878382 | -
rxn11838_c0: 4-hydroxy-5-phenyltetrahydro-1,3-oxazin-2-one:NAD+ oxidoreductase | NAD + 4-Hydroxy-5-phenyltetrahydro-1,3-oxazin-2-one ⇌ H+ + NADH + 5-Phenyl-1,3-oxazinane-2,4-dione | cytosol | 1.1.1.1 | gnl_DSMZ_unitig_0_quiver_consensus_2879521_2878382 | -
rxn11875_c0: didemethylcitalopram:oxygen oxidoreductase(deaminating)(flavin-containing) | H2O + O2 + Didemethylcitalopram → H2O2 + NH3 + Citalopram aldehyde | cytosol | 1.4.3.4, 1.4.3.9 | gnl_DSMZ_unitig_0_quiver_consensus_1225161_1226444 | -
rxn12038_c0: Citalopram:oxygen oxidoreductase(deaminating)(flavin-containing) | H2O + O2 + Citalopram → H2O2 + Citalopram aldehyde + (CH3)2NH | cytosol | 1.4.3.4, 1.4.3.9 | gnl_DSMZ_unitig_0_quiver_consensus_1225161_1226444 | -
rxn12039_c0: Demethylcitalopram:oxygen oxidoreductase(deaminating)(flavin-containing) | H2O + O2 + Demethylcitalopram → H2O2 + Methanamine + Citalopram aldehyde | cytosol | 1.4.3.4, 1.4.3.9 | gnl_DSMZ_unitig_0_quiver_consensus_1225161_1226444 | -
rxn14054_c0: trans-3-Chloro-2-propene-1-ol:NAD+ oxidoreductase | NAD + trans-3-Chloro-2-propene-1-ol ⇌ H+ + NADH + 3-Chloroallyl aldehyde | cytosol | 1.1.1.1 | gnl_DSMZ_unitig_0_quiver_consensus_2879521_2878382 | -
rxn14089_c0: cis-3-Chloro-2-propene-1-ol:NAD+ oxidoreductase | NAD + cis-3-Chloro-2-propene-1-ol ⇌ H+ + NADH + cis-3-Chloroallyl aldehyde | cytosol | 1.1.1.1 | gnl_DSMZ_unitig_0_quiver_consensus_2879521_2878382 | -